SLIME pseudo reaction in an organism or community that the file does not name (part 1 of 2)
Subsystem of Model Exported from COBRA Toolbox (emilpaulitz/PCM), a genome-scale metabolic model of an organism or community that the file does not name. It holds 210 reactions.

- [FA0101] FA 16:0 [outerChloroplastEnvelopeMembrane] => FA 16:0 chain [chloroplast] + fatty acid backbone [chloroplast]. SLIME reaction, no gene assigned.
- FA 16:0 chain + FA 16:1(7Z) chain + FA 16:2(7Z,10Z) chain + FA 16:3(7Z,10Z,13Z) chain + FA 18:0 chain + FA 18:1(9Z) chain + FA 18:2(9Z,12Z) chain + FA 18:3(9Z,12Z,15Z) chain + Chlorophyll-a chain + Chlorophyll-b chain + Phytyl chain => Lipid chain in the chloroplast. SLIME reaction [lipid pseudoreaction - chain], no gene assigned.
- Lipid backbone + Lipid chain => Lipid in the chloroplast. SLIME reaction [merge], no gene assigned.
- CDP-DG C34 backbone + Chlorophyll backbone + DG backbone + DGDG backbone + fatty acid backbone + LPA backbone + MGDG backbone + MGMG backbone + PA backbone + PC backbone + PG backbone + PGP backbone + SQDG backbone + TG backbone => Lipid backbone in the chloroplast. SLIME reaction [lipid pseudoreaction - backbone], no gene assigned.
- [FA0101] FA 18:0 [outerChloroplastEnvelopeMembrane] => FA 18:0 chain [chloroplast] + fatty acid backbone [chloroplast]. SLIME reaction, no gene assigned.
- [FA0101] FA 18:1(9Z) [outerChloroplastEnvelopeMembrane] => FA 18:1(9Z) chain [chloroplast] + fatty acid backbone [chloroplast]. SLIME reaction, no gene assigned.
- [GL0201] DG(16:0/16:0) [chloroplastMembrane] => 2 FA 16:0 chain [chloroplast] + DG backbone [chloroplast]. SLIME reaction, no gene assigned.
- DG backbone + DG backbone + DG backbone => DG backbone in the chloroplast. SLIME reaction, no gene assigned.
- [GL0201] DG(18:1(9Z)/16:0), prokaryotic [chloroplastMembrane] => FA 16:0 chain [chloroplast] + FA 18:1(9Z) chain [chloroplast] + DG backbone [chloroplast]. SLIME reaction, no gene assigned.
- [GP1005] LPA(16:0/0:0) [chloroplastMembrane] => FA 16:0 chain [chloroplast] + LPA backbone [chloroplast]. SLIME reaction, no gene assigned.
- [GP1005] LPA(18:1(9Z)/0:0), prokaryotic [chloroplastMembrane] => FA 18:1(9Z) chain [chloroplast] + LPA backbone [chloroplast]. SLIME reaction, no gene assigned.
- [GP1001] PA(16:0/16:0) [chloroplastMembrane] => 2 FA 16:0 chain [chloroplast] + PA backbone [chloroplast]. SLIME reaction, no gene assigned.
- PA backbone + PA backbone + PA backbone => PA backbone in the chloroplast. SLIME reaction, no gene assigned.
- [GP1001] PA(18:1(9Z)/16:0), prokaryotic [chloroplastMembrane] => FA 16:0 chain [chloroplast] + FA 18:1(9Z) chain [chloroplast] + PA backbone [chloroplast]. SLIME reaction, no gene assigned.
- [GP0101] PC(16:0/18:2(9Z,12Z)) [outerChloroplastEnvelopeMembrane] => FA 16:0 chain [chloroplast] + FA 18:2(9Z,12Z) chain [chloroplast] + PC backbone [chloroplast]. SLIME reaction, no gene assigned.
- PC backbone + PC backbone => PC backbone in the chloroplast. SLIME reaction, no gene assigned.
- [GP0101] PC(18:1(9Z)_18:2(9Z,12Z)) [outerChloroplastEnvelopeMembrane] => FA 18:1(9Z) chain [chloroplast] + FA 18:2(9Z,12Z) chain [chloroplast] + PC backbone [chloroplast]. SLIME reaction, no gene assigned.
- [GP0101] PC(18:2(9Z,12Z)/18:2(9Z,12Z)) [outerChloroplastEnvelopeMembrane] => 2 FA 18:2(9Z,12Z) chain [chloroplast] + PC backbone [chloroplast]. SLIME reaction, no gene assigned.
- [GP1001] PA(16:0/18:2(9Z,12Z)), eukaryotic [chloroplastMembrane] => FA 16:0 chain [chloroplast] + FA 18:2(9Z,12Z) chain [chloroplast] + PA backbone [chloroplast]. SLIME reaction, no gene assigned.
- [GP1001] PA(18:1(9Z)_18:2(9Z,12Z)) [chloroplastMembrane] => FA 18:1(9Z) chain [chloroplast] + FA 18:2(9Z,12Z) chain [chloroplast] + PA backbone [chloroplast]. SLIME reaction, no gene assigned.
- [GP1001] PA(18:2(9Z,12Z)/18:2(9Z,12Z)) [chloroplastMembrane] => 2 FA 18:2(9Z,12Z) chain [chloroplast] + PA backbone [chloroplast]. SLIME reaction, no gene assigned.
- [GL0201] DG(16:0/18:2(9Z,12Z)), eukaryotic [chloroplastMembrane] => FA 16:0 chain [chloroplast] + FA 18:2(9Z,12Z) chain [chloroplast] + DG backbone [chloroplast]. SLIME reaction, no gene assigned.
- [GL0201] DG(18:1(9Z)_18:2(9Z,12Z)) [chloroplastMembrane] => FA 18:1(9Z) chain [chloroplast] + FA 18:2(9Z,12Z) chain [chloroplast] + DG backbone [chloroplast]. SLIME reaction, no gene assigned.
- [GL0201] DG(18:2(9Z,12Z)/18:2(9Z,12Z)) [chloroplastMembrane] => 2 FA 18:2(9Z,12Z) chain [chloroplast] + DG backbone [chloroplast]. SLIME reaction, no gene assigned.
- [GL0501] MGDG(16:0/16:0) [chloroplastMembrane] => 2 FA 16:0 chain [chloroplast] + MGDG C32 backbone [chloroplast]. SLIME reaction, no gene assigned.
- MGDG C32 backbone + MGDG C34 backbone + MGDG C36 backbone => MGDG backbone in the chloroplast. SLIME reaction, no gene assigned.
- [GL0501] MGDG(16:0/16:1(7Z)) [chloroplastMembrane] => FA 16:0 chain [chloroplast] + FA 16:1(7Z) chain [chloroplast] + MGDG C32 backbone [chloroplast]. SLIME reaction, no gene assigned.
- [GL0501] MGDG(16:1(7Z)/16:1(7Z)) [chloroplastMembrane] => 2 FA 16:1(7Z) chain [chloroplast] + MGDG C32 backbone [chloroplast]. SLIME reaction, no gene assigned.
- [GL0501] MGDG(16:0/16:2(7Z,10Z)) [chloroplastMembrane] => FA 16:0 chain [chloroplast] + FA 16:2(7Z,10Z) chain [chloroplast] + MGDG C32 backbone [chloroplast]. SLIME reaction, no gene assigned.
- [GL0501] MGDG(16:1(7Z)/16:2(7Z,10Z)) [chloroplastMembrane] => FA 16:1(7Z) chain [chloroplast] + FA 16:2(7Z,10Z) chain [chloroplast] + MGDG C32 backbone [chloroplast]. SLIME reaction, no gene assigned.
- [GL0501] MGDG(16:0/16:3(7Z,10Z,13Z)) [chloroplastMembrane] => FA 16:0 chain [chloroplast] + FA 16:3(7Z,10Z,13Z) chain [chloroplast] + MGDG C32 backbone [chloroplast]. SLIME reaction, no gene assigned.
- [GL0501] MGDG(16:2(7Z,10Z)/16:2(7Z,10Z)) [chloroplastMembrane] => 2 FA 16:2(7Z,10Z) chain [chloroplast] + MGDG C32 backbone [chloroplast]. SLIME reaction, no gene assigned.
- [GL0501] MGDG(16:2(7Z,10Z)/16:3(7Z,10Z,13Z)) [chloroplastMembrane] => FA 16:2(7Z,10Z) chain [chloroplast] + FA 16:3(7Z,10Z,13Z) chain [chloroplast] + MGDG C32 backbone [chloroplast]. SLIME reaction, no gene assigned.
- [GL0501] MGDG(18:1(9Z)/16:0), prokaryotic [chloroplastMembrane] => FA 16:0 chain [chloroplast] + FA 18:1(9Z) chain [chloroplast] + MGDG C34 backbone [chloroplast]. SLIME reaction, no gene assigned.
- [GL0501] MGDG(18:1(9Z)/16:1(7Z)), prokaryotic [chloroplastMembrane] => FA 16:1(7Z) chain [chloroplast] + FA 18:1(9Z) chain [chloroplast] + MGDG C34 backbone [chloroplast]. SLIME reaction, no gene assigned.
- [GL0501] MGDG(18:0/16:2(7Z,10Z)), prokaryotic [chloroplastMembrane] => FA 16:2(7Z,10Z) chain [chloroplast] + FA 18:0 chain [chloroplast] + MGDG C34 backbone [chloroplast]. SLIME reaction, no gene assigned.
- [GL0501] MGDG(18:2(9Z,12Z)/16:1(7Z)), prokaryotic [chloroplastMembrane] => FA 16:1(7Z) chain [chloroplast] + FA 18:2(9Z,12Z) chain [chloroplast] + MGDG C34 backbone [chloroplast]. SLIME reaction, no gene assigned.
- [GL0501] MGDG(18:1(9Z)/16:2(7Z,10Z)), prokaryotic [chloroplastMembrane] => FA 16:2(7Z,10Z) chain [chloroplast] + FA 18:1(9Z) chain [chloroplast] + MGDG C34 backbone [chloroplast]. SLIME reaction, no gene assigned.
- [GL0501] MGDG(18:0/16:3(7Z,10Z,13Z)), prokaryotic [chloroplastMembrane] => FA 16:3(7Z,10Z,13Z) chain [chloroplast] + FA 18:0 chain [chloroplast] + MGDG C34 backbone [chloroplast]. SLIME reaction, no gene assigned.
- [GL0501] MGDG(18:2(9Z,12Z)/16:2(7Z,10Z)), prokaryotic [chloroplastMembrane] => FA 16:2(7Z,10Z) chain [chloroplast] + FA 18:2(9Z,12Z) chain [chloroplast] + MGDG C34 backbone [chloroplast]. SLIME reaction, no gene assigned.
- [GL0501] MGDG(18:1(9Z)/16:3(7Z,10Z,13Z)), prokaryotic [chloroplastMembrane] => FA 16:3(7Z,10Z,13Z) chain [chloroplast] + FA 18:1(9Z) chain [chloroplast] + MGDG C34 backbone [chloroplast]. SLIME reaction, no gene assigned.
- [GL0501] MGDG(18:2(9Z,12Z)/16:3(7Z,10Z,13Z)), prokaryotic [chloroplastMembrane] => FA 16:3(7Z,10Z,13Z) chain [chloroplast] + FA 18:2(9Z,12Z) chain [chloroplast] + MGDG C34 backbone [chloroplast]. SLIME reaction, no gene assigned.
- [GL0501] MGDG(18:3(9Z,12Z,15Z)/16:2(7Z,10Z)), prokaryotic [chloroplastMembrane] => FA 16:2(7Z,10Z) chain [chloroplast] + FA 18:3(9Z,12Z,15Z) chain [chloroplast] + MGDG C34 backbone [chloroplast]. SLIME reaction, no gene assigned.
- [GL0501] MGDG(18:3(9Z,12Z,15Z)/16:3(7Z,10Z,13Z)), prokaryotic [chloroplastMembrane] => FA 16:3(7Z,10Z,13Z) chain [chloroplast] + FA 18:3(9Z,12Z,15Z) chain [chloroplast] + MGDG C34 backbone [chloroplast]. SLIME reaction, no gene assigned.
- [GL0501] MGDG(18:0/18:2(9Z,12Z)) [chloroplastMembrane] => FA 18:0 chain [chloroplast] + FA 18:2(9Z,12Z) chain [chloroplast] + MGDG C36 backbone [chloroplast]. SLIME reaction, no gene assigned.
- [GL0501] MGDG(18:0/18:3(9Z,12Z,15Z)) [chloroplastMembrane] => FA 18:0 chain [chloroplast] + FA 18:3(9Z,12Z,15Z) chain [chloroplast] + MGDG C36 backbone [chloroplast]. SLIME reaction, no gene assigned.
- [GL0501] MGDG(18:1(9Z)/18:2(9Z,12Z)) [chloroplastMembrane] => FA 18:1(9Z) chain [chloroplast] + FA 18:2(9Z,12Z) chain [chloroplast] + MGDG C36 backbone [chloroplast]. SLIME reaction, no gene assigned.
- [GL0501] MGDG(18:1(9Z)/18:3(9Z,12Z,15Z)) [chloroplastMembrane] => FA 18:1(9Z) chain [chloroplast] + FA 18:3(9Z,12Z,15Z) chain [chloroplast] + MGDG C36 backbone [chloroplast]. SLIME reaction, no gene assigned.
- [GL0501] MGDG(18:2(9Z,12Z)/18:2(9Z,12Z)) [chloroplastMembrane] => 2 FA 18:2(9Z,12Z) chain [chloroplast] + MGDG C36 backbone [chloroplast]. SLIME reaction, no gene assigned.
- [GL0501] MGDG(18:2(9Z,12Z)_18:3(9Z,12Z,15Z)) [chloroplastMembrane] => FA 18:2(9Z,12Z) chain [chloroplast] + FA 18:3(9Z,12Z,15Z) chain [chloroplast] + MGDG C36 backbone [chloroplast]. SLIME reaction, no gene assigned.
- [GL0501] MGDG(18:3(9Z,12Z,15Z)/18:3(9Z,12Z,15Z)) [chloroplastMembrane] => 2 FA 18:3(9Z,12Z,15Z) chain [chloroplast] + MGDG C36 backbone [chloroplast]. SLIME reaction, no gene assigned.
- [GL0501] MGDG(16:0/18:2(9Z,12Z)), eukaryotic [chloroplastMembrane] => FA 16:0 chain [chloroplast] + FA 18:2(9Z,12Z) chain [chloroplast] + MGDG C34 backbone [chloroplast]. SLIME reaction, no gene assigned.
- [GL0501] MGDG(16:0/18:3(9Z,12Z,15Z)), eukaryotic [chloroplastMembrane] => FA 16:0 chain [chloroplast] + FA 18:3(9Z,12Z,15Z) chain [chloroplast] + MGDG C34 backbone [chloroplast]. SLIME reaction, no gene assigned.
- [GL0501] DGDG(16:0/16:0) [chloroplastMembrane] => 2 FA 16:0 chain [chloroplast] + DGDG C32 backbone [chloroplast]. SLIME reaction, no gene assigned.
- DGDG C32 backbone + DGDG C34 backbone + DGDG C36 backbone => DGDG backbone in the chloroplast. SLIME reaction, no gene assigned.
- [GL0501] DGDG(16:0_16:1(7Z)) [chloroplastMembrane] => FA 16:0 chain [chloroplast] + FA 16:1(7Z) chain [chloroplast] + DGDG C32 backbone [chloroplast]. SLIME reaction, no gene assigned.
- [GL0501] DGDG(16:1(7Z)/16:1(7Z)) [chloroplastMembrane] => 2 FA 16:1(7Z) chain [chloroplast] + DGDG C32 backbone [chloroplast]. SLIME reaction, no gene assigned.
- [GL0501] DGDG(16:1(7Z)_16:2(7Z,10Z)) [chloroplastMembrane] => FA 16:1(7Z) chain [chloroplast] + FA 16:2(7Z,10Z) chain [chloroplast] + DGDG C32 backbone [chloroplast]. SLIME reaction, no gene assigned.
- [GL0501] DGDG(16:2(7Z,10Z)/16:2(7Z,10Z)) [chloroplastMembrane] => 2 FA 16:2(7Z,10Z) chain [chloroplast] + DGDG C32 backbone [chloroplast]. SLIME reaction, no gene assigned.
- [GL0501] DGDG(16:2(7Z,10Z)/16:3(7Z,10Z,13Z)) [chloroplastMembrane] => FA 16:2(7Z,10Z) chain [chloroplast] + FA 16:3(7Z,10Z,13Z) chain [chloroplast] + DGDG C32 backbone [chloroplast]. SLIME reaction, no gene assigned.
- [GL0501] DGDG(18:1(9Z)_18:2(9Z,12Z)) [chloroplastMembrane] => FA 18:1(9Z) chain [chloroplast] + FA 18:2(9Z,12Z) chain [chloroplast] + DGDG C36 backbone [chloroplast]. SLIME reaction, no gene assigned.
- [GL0501] DGDG(18:2(9Z,12Z)/18:2(9Z,12Z)) [chloroplastMembrane] => 2 FA 18:2(9Z,12Z) chain [chloroplast] + DGDG C36 backbone [chloroplast]. SLIME reaction, no gene assigned.
- [GL0501] DGDG(18:2(9Z,12Z)_18:3(9Z,12Z,15Z)) [chloroplastMembrane] => FA 18:2(9Z,12Z) chain [chloroplast] + FA 18:3(9Z,12Z,15Z) chain [chloroplast] + DGDG C36 backbone [chloroplast]. SLIME reaction, no gene assigned.
- [GL0501] DGDG(18:3(9Z,12Z,15Z)/18:3(9Z,12Z,15Z)) [chloroplastMembrane] => 2 FA 18:3(9Z,12Z,15Z) chain [chloroplast] + DGDG C36 backbone [chloroplast]. SLIME reaction, no gene assigned.
- [GL0501] DGDG(16:0/18:2(9Z,12Z)), eukaryotic [chloroplastMembrane] => FA 16:0 chain [chloroplast] + FA 18:2(9Z,12Z) chain [chloroplast] + DGDG C34 backbone [chloroplast]. SLIME reaction, no gene assigned.
- [GL0501] DGDG(16:0/18:3(9Z,12Z,15Z)), eukaryotic [chloroplastMembrane] => FA 16:0 chain [chloroplast] + FA 18:3(9Z,12Z,15Z) chain [chloroplast] + DGDG C34 backbone [chloroplast]. SLIME reaction, no gene assigned.
- [GL0501] DGDG(18:1(9Z)/16:0), prokaryotic [chloroplastMembrane] => FA 16:0 chain [chloroplast] + FA 18:1(9Z) chain [chloroplast] + DGDG C34 backbone [chloroplast]. SLIME reaction, no gene assigned.
- [GL0501] DGDG(18:1(9Z)/16:1(7Z)), prokaryotic [chloroplastMembrane] => FA 16:1(7Z) chain [chloroplast] + FA 18:1(9Z) chain [chloroplast] + DGDG C34 backbone [chloroplast]. SLIME reaction, no gene assigned.
- [GL0501] DGDG(18:2(9Z,12Z)/16:0), prokaryotic [chloroplastMembrane] => FA 16:0 chain [chloroplast] + FA 18:2(9Z,12Z) chain [chloroplast] + DGDG C34 backbone [chloroplast]. SLIME reaction, no gene assigned.
- [GL0501] DGDG(18:2(9Z,12Z)/16:1(7Z)), prokaryotic [chloroplastMembrane] => FA 16:1(7Z) chain [chloroplast] + FA 18:2(9Z,12Z) chain [chloroplast] + DGDG C34 backbone [chloroplast]. SLIME reaction, no gene assigned.
- [GL0501] DGDG(18:1(9Z)/16:2(7Z,10Z)), prokaryotic [chloroplastMembrane] => FA 16:2(7Z,10Z) chain [chloroplast] + FA 18:1(9Z) chain [chloroplast] + DGDG C34 backbone [chloroplast]. SLIME reaction, no gene assigned.
- [GL0501] DGDG(18:3(9Z,12Z,15Z)/16:0), prokaryotic [chloroplastMembrane] => FA 16:0 chain [chloroplast] + FA 18:3(9Z,12Z,15Z) chain [chloroplast] + DGDG C34 backbone [chloroplast]. SLIME reaction, no gene assigned.
- [GL0501] DGDG(18:2(9Z,12Z)/16:2(7Z,10Z)), prokaryotic [chloroplastMembrane] => FA 16:2(7Z,10Z) chain [chloroplast] + FA 18:2(9Z,12Z) chain [chloroplast] + DGDG C34 backbone [chloroplast]. SLIME reaction, no gene assigned.
- [GL0501] DGDG(18:2(9Z,12Z)/16:3(7Z,10Z,13Z)), prokaryotic [chloroplastMembrane] => FA 16:3(7Z,10Z,13Z) chain [chloroplast] + FA 18:2(9Z,12Z) chain [chloroplast] + DGDG C34 backbone [chloroplast]. SLIME reaction, no gene assigned.
- [GL0501] DGDG(18:3(9Z,12Z,15Z)/16:2(7Z,10Z)), prokaryotic [chloroplastMembrane] => FA 16:2(7Z,10Z) chain [chloroplast] + FA 18:3(9Z,12Z,15Z) chain [chloroplast] + DGDG C34 backbone [chloroplast]. SLIME reaction, no gene assigned.
- [GL0501] DGDG(18:3(9Z,12Z,15Z)/16:3(7Z,10Z,13Z)), prokaryotic [chloroplastMembrane] => FA 16:3(7Z,10Z,13Z) chain [chloroplast] + FA 18:3(9Z,12Z,15Z) chain [chloroplast] + DGDG C34 backbone [chloroplast]. SLIME reaction, no gene assigned.
- [GP0401] PG(18:1(9Z)/16:0), prokaryotic [chloroplastMembrane] => FA 16:0 chain [chloroplast] + FA 18:1(9Z) chain [chloroplast] + PG backbone [chloroplast]. SLIME reaction, no gene assigned.
- [GP0401] PG(18:1(9Z)/16:1(3E)), prokaryotic [chloroplastMembrane] => FA 16:1(7Z) chain [chloroplast] + FA 18:1(9Z) chain [chloroplast] + PG backbone [chloroplast]. SLIME reaction, no gene assigned.
- [GP0401] PG(18:2(9Z,12Z)/16:1(3E)), prokaryotic [chloroplastMembrane] => FA 16:1(7Z) chain [chloroplast] + FA 18:2(9Z,12Z) chain [chloroplast] + PG backbone [chloroplast]. SLIME reaction, no gene assigned.
- [GP0401] PG(18:3(9Z,12Z,15Z)/16:1(3E)), prokaryotic [chloroplastMembrane] => FA 16:1(7Z) chain [chloroplast] + FA 18:3(9Z,12Z,15Z) chain [chloroplast] + PG backbone [chloroplast]. SLIME reaction, no gene assigned.
- [GP0501] PGP(18:1(9Z)/16:0), prokaryotic [chloroplastMembrane] => FA 16:0 chain [chloroplast] + FA 18:1(9Z) chain [chloroplast] + PGP backbone [chloroplast]. SLIME reaction, no gene assigned.
- [GP1301] CDP-DG(18:1(9Z)/16:0), prokaryotic [chloroplastMembrane] => FA 16:0 chain [chloroplast] + FA 18:1(9Z) chain [chloroplast] + CDP-DG C34 backbone [chloroplast]. SLIME reaction, no gene assigned.
- [GL0501] SQDG(16:0/18:2(9Z,12Z)), eukaryotic [chloroplastMembrane] => FA 16:0 chain [chloroplast] + FA 18:2(9Z,12Z) chain [chloroplast] + SQDG backbone [chloroplast]. SLIME reaction, no gene assigned.
- [GL0501] SQDG(16:0/18:3(9Z,12Z,15Z)), eukaryotic [chloroplastMembrane] => FA 16:0 chain [chloroplast] + FA 18:3(9Z,12Z,15Z) chain [chloroplast] + SQDG backbone [chloroplast]. SLIME reaction, no gene assigned.
- [GL0501] SQDG(18:1(9Z)/16:0), prokaryotic [chloroplastMembrane] => FA 16:0 chain [chloroplast] + FA 18:1(9Z) chain [chloroplast] + SQDG backbone [chloroplast]. SLIME reaction, no gene assigned.
- [GL0501] SQDG(18:2(9Z,12Z)/16:0), prokaryotic [chloroplastMembrane] => FA 16:0 chain [chloroplast] + FA 18:2(9Z,12Z) chain [chloroplast] + SQDG backbone [chloroplast]. SLIME reaction, no gene assigned.
- [GL0501] SQDG(18:3(9Z,12Z,15Z)/16:0), prokaryotic [chloroplastMembrane] => FA 16:0 chain [chloroplast] + FA 18:3(9Z,12Z,15Z) chain [chloroplast] + SQDG backbone [chloroplast]. SLIME reaction, no gene assigned.
- [GL0401] MGMG(0:0/16:2(7Z,10Z)) => FA 16:2(7Z,10Z) chain + MGMG backbone in the chloroplast. SLIME reaction, no gene assigned.
- [GL0401] MGMG(0:0/16:3(7Z,10Z,13Z)) => FA 16:3(7Z,10Z,13Z) chain + MGMG backbone in the chloroplast. SLIME reaction, no gene assigned.
- [GL0401] MGMG(0:0/18:2(9Z,12Z)) => FA 18:2(9Z,12Z) chain + MGMG backbone in the chloroplast. SLIME reaction, no gene assigned.
- [GL0401] MGMG(0:0/18:3(9Z,12Z,15Z)) => FA 18:3(9Z,12Z,15Z) chain + MGMG backbone in the chloroplast. SLIME reaction, no gene assigned.
- [GL0201] DG(16:1(7Z)_16:0) [chloroplastMembrane] => FA 16:0 chain [chloroplast] + FA 16:1(7Z) chain [chloroplast] + DG backbone [chloroplast]. SLIME reaction, no gene assigned.
- [GL0201] DG(16:1(7Z)/16:1(7Z)) [chloroplastMembrane] => 2 FA 16:1(7Z) chain [chloroplast] + DG backbone [chloroplast]. SLIME reaction, no gene assigned.
- [GL0201] DG(16:1(7Z)_16:2(7Z,10Z)) [chloroplastMembrane] => FA 16:1(7Z) chain [chloroplast] + FA 16:2(7Z,10Z) chain [chloroplast] + DG backbone [chloroplast]. SLIME reaction, no gene assigned.
- [GL0201] DG(16:2(7Z,10Z)/16:2(7Z,10Z)) [chloroplastMembrane] => 2 FA 16:2(7Z,10Z) chain [chloroplast] + DG backbone [chloroplast]. SLIME reaction, no gene assigned.
- [GL0201] DG(16:2(7Z,10Z)/16:3(7Z,10Z,13Z)) [chloroplastMembrane] => FA 16:2(7Z,10Z) chain [chloroplast] + FA 16:3(7Z,10Z,13Z) chain [chloroplast] + DG backbone [chloroplast]. SLIME reaction, no gene assigned.
- [GL0201] DG(18:2(9Z,12Z)_18:3(9Z,12Z,15Z)) [chloroplastMembrane] => FA 18:2(9Z,12Z) chain [chloroplast] + FA 18:3(9Z,12Z,15Z) chain [chloroplast] + DG backbone [chloroplast]. SLIME reaction, no gene assigned.
- [GL0201] DG(18:3(9Z,12Z,15Z)/18:3(9Z,12Z,15Z)) [chloroplastMembrane] => 2 FA 18:3(9Z,12Z,15Z) chain [chloroplast] + DG backbone [chloroplast]. SLIME reaction, no gene assigned.
- [GL0201] DG(16:0/18:3(9Z,12Z,15Z)), eukaryotic [chloroplastMembrane] => FA 16:0 chain [chloroplast] + FA 18:3(9Z,12Z,15Z) chain [chloroplast] + DG backbone [chloroplast]. SLIME reaction, no gene assigned.
- [GL0201] DG(18:1(9Z)/16:1(7Z)), prokaryotic [chloroplastMembrane] => FA 16:1(7Z) chain [chloroplast] + FA 18:1(9Z) chain [chloroplast] + DG backbone [chloroplast]. SLIME reaction, no gene assigned.
- [GL0201] DG(18:1(9Z)/16:2(7Z,10Z)), prokaryotic [chloroplastMembrane] => FA 16:2(7Z,10Z) chain [chloroplast] + FA 18:1(9Z) chain [chloroplast] + DG backbone [chloroplast]. SLIME reaction, no gene assigned.
- [GL0201] DG(18:2(9Z,12Z)/16:1(7Z)), prokaryotic [chloroplastMembrane] => FA 16:1(7Z) chain [chloroplast] + FA 18:2(9Z,12Z) chain [chloroplast] + DG backbone [chloroplast]. SLIME reaction, no gene assigned.
- [GL0201] DG(18:2(9Z,12Z)/16:2(7Z,10Z)), prokaryotic [chloroplastMembrane] => FA 16:2(7Z,10Z) chain [chloroplast] + FA 18:2(9Z,12Z) chain [chloroplast] + DG backbone [chloroplast]. SLIME reaction, no gene assigned.
- [GL0201] DG(18:2(9Z,12Z)/16:3(7Z,10Z,13Z)), prokaryotic [chloroplastMembrane] => FA 16:3(7Z,10Z,13Z) chain [chloroplast] + FA 18:2(9Z,12Z) chain [chloroplast] + DG backbone [chloroplast]. SLIME reaction, no gene assigned.
- [GL0201] DG(18:3(9Z,12Z,15Z)/16:2(7Z,10Z)), prokaryotic [chloroplastMembrane] => FA 16:2(7Z,10Z) chain [chloroplast] + FA 18:3(9Z,12Z,15Z) chain [chloroplast] + DG backbone [chloroplast]. SLIME reaction, no gene assigned.
- [GL0201] DG(18:3(9Z,12Z,15Z)/16:3(7Z,10Z,13Z)), prokaryotic [chloroplastMembrane] => FA 16:3(7Z,10Z,13Z) chain [chloroplast] + FA 18:3(9Z,12Z,15Z) chain [chloroplast] + DG backbone [chloroplast]. SLIME reaction, no gene assigned.
- [GL0301] TG(16:0/16:0/16:0) [plastoglobuli] => 3 FA 16:0 chain [chloroplast] + TG backbone [chloroplast]. SLIME reaction, no gene assigned.
- TG backbone + TG backbone + TG backbone + TG backbone => TG backbone in the chloroplast. SLIME reaction, no gene assigned.
- [GL0301] TG(16:0_16:0_16:1(7Z)) [plastoglobuli] => 2 FA 16:0 chain [chloroplast] + FA 16:1(7Z) chain [chloroplast] + TG backbone [chloroplast]. SLIME reaction, no gene assigned.
- [GL0301] TG(16:0_16:1(7Z)_16:1(7Z)) [plastoglobuli] => FA 16:0 chain [chloroplast] + 2 FA 16:1(7Z) chain [chloroplast] + TG backbone [chloroplast]. SLIME reaction, no gene assigned.
- [GL0301] TG(16:0/16:0/16:2(7Z,10Z)) [plastoglobuli] => 2 FA 16:0 chain [chloroplast] + FA 16:2(7Z,10Z) chain [chloroplast] + TG backbone [chloroplast]. SLIME reaction, no gene assigned.
- [GL0301] TG(16:0_16:1(7Z)_16:2(7Z,10Z)) [plastoglobuli] => FA 16:0 chain [chloroplast] + FA 16:1(7Z) chain [chloroplast] + FA 16:2(7Z,10Z) chain [chloroplast] + TG backbone [chloroplast]. SLIME reaction, no gene assigned.